Streptomyces venezuelae (jmcamza/biotech-strains-gems): Cofactor and Prosthetic Group Biosynthesis
Organism: Streptomyces venezuelae
126 reactions and 118 genes.
The model file names no subsystems; reactions are grouped by the subsystem or pathway that their identifiers have in BiGG, VMH, KEGG or MetaCyc, so a group may be only a fragment of its pathway.

- Chorismate + L-Glutamine -> 4-amino-4-deoxychorismate + L-Glutamate in the cytosol. 4-amino-4-deoxychorismate synthase (EC 2.6.1.85), encoded by WP_055644523.1 or (WP_055642475.1 and WP_055644523.1).
- 4-amino-4-deoxychorismate -> 4-Aminobenzoate + H+ + Pyruvate in the cytosol. 4-aminobenzoate synthase (EC 4.1.3.38), encoded by WP_055643584.1 or WP_055644523.1 or WP_079037714.1.
- 4-Aminobenzoate + 6-hydroxymethyl-dihydropterin pyrophosphate -> Dihydropteroate + Diphosphate in the cytosol. Dihydropteroate synthase (EC 2.5.1.15), encoded by WP_055641482.1 or WP_055642775.1.
- ATP + Dihydropteroate + L-Glutamate -> ADP + 7,8-Dihydrofolate + H+ + Phosphate in the cytosol. Dihydrofolate synthase (EC 6.3.2.17), encoded by WP_055643468.1.
- 7,8-Dihydrofolate + H+ + Nicotinamide adenine dinucleotide phosphate - reduced <-> Nicotinamide adenine dinucleotide phosphate + 5,6,7,8-Tetrahydrofolate in the cytosol. Dihydrofolate reductase (EC 1.5.1.3), no gene assigned.
- Glyceraldehyde 3-phosphate + H+ + Pyruvate -> CO2 + 1-deoxy-D-xylulose 5-phosphate in the cytosol. 1-deoxy-D-xylulose 5-phosphate synthase (EC 2.2.1.7), encoded by WP_055645968.1.
- 1-deoxy-D-xylulose 5-phosphate + H+ + Nicotinamide adenine dinucleotide phosphate - reduced -> 2-C-methyl-D-erythritol 4-phosphate + Nicotinamide adenine dinucleotide phosphate in the cytosol. 1-deoxy-D-xylulose reductoisomerase (EC 1.1.1.267), encoded by WP_055641068.1.
- 2-C-methyl-D-erythritol 4-phosphate + CTP + H+ -> 4-(cytidine 5'-diphospho)-2-C-methyl-D-erythritol + Diphosphate in the cytosol. 2-C-methyl-D-erythritol 4-phosphate cytidylyltransferase (EC 2.7.7.60), encoded by WP_055642208.1.
- 4-(cytidine 5'-diphospho)-2-C-methyl-D-erythritol + ATP -> 2-phospho-4-(cytidine 5'-diphospho)-2-C-methyl-D-erythritol + ADP + H+ in the cytosol. 4-(cytidine 5'-diphospho)-2-C-methyl-D-erythritol kinase (EC 2.7.1.148), encoded by WP_055643022.1.
- 2-phospho-4-(cytidine 5'-diphospho)-2-C-methyl-D-erythritol -> 2-C-methyl-D-erythritol 2,4-cyclodiphosphate + CMP in the cytosol. 2-C-methyl-D-erythritol 2,4-cyclodiphosphate synthase (EC 4.6.1.12), encoded by WP_055642207.1.
- 2-C-methyl-D-erythritol 2,4-cyclodiphosphate + Nicotinamide adenine dinucleotide - reduced -> 1-hydroxy-2-methyl-2-(E)-butenyl 4-diphosphate + H2O + Nicotinamide adenine dinucleotide in the cytosol. 2C-methyl-D-erythritol 2,4 cyclodiphosphate dehydratase, encoded by WP_055641066.1.
- H+ + 1-hydroxy-2-methyl-2-(E)-butenyl 4-diphosphate + Nicotinamide adenine dinucleotide - reduced -> Dimethylallyl diphosphate + H2O + Nicotinamide adenine dinucleotide in the cytosol. 1-hydroxy-2-methyl-2-(E)-butenyl 4-diphosphate reductase (dmpp) (EC 1.17.1.2), encoded by WP_055641528.1 or WP_055644137.1.
- Dimethylallyl diphosphate + Isopentenyl diphosphate -> Geranyl diphosphate + Diphosphate in the cytosol. Dimethylallyltranstransferase (EC 2.5.1.1), encoded by WP_055641916.1 or WP_079037333.1.
- Geranyl diphosphate + Isopentenyl diphosphate -> Farnesyl diphosphate + Diphosphate in the cytosol. Geranyltranstransferase (EC 2.5.1.10), encoded by WP_055641554.1 or WP_055641916.1 or WP_079037880.1.
- Farnesyl diphosphate + H2O + Protoheme -> Heme O + Diphosphate in the cytosol. Heme O synthase (EC 2.5.1.-), no gene assigned.
- Farnesyl diphosphate + 5 Isopentenyl diphosphate -> All-trans-Octaprenyl diphosphate + 5 Diphosphate in the cytosol. Octaprenyl pyrophosphate synthase (EC 2.5.1.90), encoded by WP_055641916.1.
- 1,4-Dihydroxy-2-naphthoate + H+ + All-trans-Octaprenyl diphosphate -> 2-Demethylmenaquinol 8 + CO2 + Diphosphate in the cytosol. 1,4-dihydroxy-2-naphthoate octaprenyltransferase (EC 2.5.1.74), encoded by WP_055642878.1 and WP_055642890.1.
- 2-Demethylmenaquinol 8 + S-Adenosyl-L-methionine -> S-Adenosyl-L-homocysteine + H+ + Menaquinol 8 in the cytosol. S-adenosylmethione:2-demthylmenaquinole methyltransferase (menaquinone 8) (EC 2.1.1.163), encoded by WP_055644932.1.
- Isopentenyl diphosphate <-> Dimethylallyl diphosphate in the cytosol. Isopentenyl-diphosphate D-isomerase (EC 5.3.3.2), encoded by WP_055640453.1 or WP_055644411.1.
- H+ + 1-hydroxy-2-methyl-2-(E)-butenyl 4-diphosphate + Nicotinamide adenine dinucleotide - reduced -> H2O + Isopentenyl diphosphate + Nicotinamide adenine dinucleotide in the cytosol. 1-hydroxy-2-methyl-2-(E)-butenyl 4-diphosphate reductase (ipdp) (EC 1.17.1.2), encoded by WP_055641528.1 or WP_055644137.1.
- 1-deoxy-D-xylulose 5-phosphate + Nicotinamide adenine dinucleotide + O-Phospho-4-hydroxy-L-threonine -> CO2 + H+ + 2 H2O + Nicotinamide adenine dinucleotide - reduced + Pyridoxine 5'-phosphate + Phosphate in the cytosol. Pyridoxine 5'-phosphate synthase, no gene assigned.
- O2 + Pyridoxine 5'-phosphate -> Hydrogen peroxide + Pyridoxal 5'-phosphate in the cytosol. Pyridoxine 5'-phosphate oxidase (EC 1.4.3.5), encoded by WP_055642897.1 or WP_055646096.1.
- D-Alanine + Pyridoxal 5'-phosphate -> Pyridoxamine 5'-phosphate + Pyruvate in the cytosol. D-alanine transaminase, encoded by WP_055642787.1.
- H2O + Pyridoxamine 5'-phosphate -> Phosphate + Pyridoxamine in the cytosol. Hypothetical enyme (EC 3.1.3.74), encoded by WP_055643299.1.
- H2O + O2 + Pyridoxamine 5'-phosphate -> Hydrogen peroxide + Ammonium + Pyridoxal 5'-phosphate in the cytosol. Pyridoxamine 5'-phosphate oxidase (EC 1.4.3.5), encoded by WP_055646096.1.
- L-Alanine + Pyridoxal 5'-phosphate -> Pyridoxamine 5'-phosphate + Pyruvate in the cytosol. Alanine transaminase, encoded by WP_055642787.1.
- H2O + Pyridoxal 5'-phosphate -> Phosphate + Pyridoxal in the cytosol. Pyridoxal 5-phosphate phosphatase (EC 3.1.3.74), encoded by WP_055642396.1 or WP_055642412.1 or WP_055643299.1.
- ATP + Pyridoxal -> ADP + H+ + Pyridoxal 5'-phosphate in the cytosol. Pyridoxal kinase (EC 2.7.1.35), no gene assigned.
- H2O + Pyridoxine 5'-phosphate -> Phosphate + Pyridoxine in the cytosol. Pyridoxine 5-phosphate phosphatase (EC 3.1.3.74), encoded by WP_055642412.1 or WP_055643299.1.
- ATP + Pyridoxine -> ADP + H+ + Pyridoxine 5'-phosphate in the cytosol. Pyridoxine kinase (EC 2.7.1.35), no gene assigned.
- ATP + L-Cysteine + 1-deoxy-D-xylulose 5-phosphate + L-Tyrosine -> 4-Methyl-5-(2-phosphoethyl)-thiazole + L-Alanine + AMP + CO2 + H+ + H2O + Diphosphate + 4-Hydroxy-benzyl alcohol in the cytosol. Thiazole phosphate synthesis, encoded by WP_024755576.1 or WP_055644027.1.
- 2-Methyl-4-amino-5-hydroxymethylpyrimidine diphosphate + 4-Methyl-5-(2-phosphoethyl)-thiazole + H+ -> Diphosphate + Thiamin monophosphate in the cytosol. Thiamine-phosphate diphosphorylase (EC 2.5.1.3), encoded by WP_055641143.1 or WP_055644030.1.
- ATP + Thiamin monophosphate -> ADP + Thiamine diphosphate in the cytosol. Thiamine-phosphate kinase (EC 2.7.4.16), encoded by WP_055641144.1.
- 2 H2O + Thiamine diphosphate -> H+ + 2 Phosphate + Thiamin in the cytosol. Acidphosphatase (EC 3.1.3.2), encoded by WP_055643179.1.
- ATP + Thiamin -> ADP + H+ + Thiamin monophosphate in the cytosol. Thiamine kinase (EC 2.7.1.89), no gene assigned.
- ATP + L-Cysteine + L-Glutamate -> ADP + Gamma-L-Glutamyl-L-cysteine + H+ + Phosphate in the cytosol. Gamma-glutamylcysteine synthetase (EC 6.3.2.2), encoded by WP_055639987.1.
- ATP + Gamma-L-Glutamyl-L-cysteine + Glycine -> ADP + Reduced glutathione + H+ + Phosphate in the cytosol. Glutathione synthetase (EC 6.3.2.3), no gene assigned.
- Oxidized glutathione + H+ + Nicotinamide adenine dinucleotide phosphate - reduced <-> 2 Reduced glutathione + Nicotinamide adenine dinucleotide phosphate in the cytosol. Glutathione oxidoreductase (EC 1.8.1.7), no gene assigned.
- ATP + L-Glutamate + TRNA (Glu) -> AMP + L-Glutamyl-tRNA(Glu) + Diphosphate in the cytosol. Glutamyl-tRNA synthetase (EC 6.1.1.24), no gene assigned.
- L-Glutamyl-tRNA(Glu) + H+ + Nicotinamide adenine dinucleotide phosphate - reduced -> L-Glutamate 1-semialdehyde + Nicotinamide adenine dinucleotide phosphate + TRNA (Glu) in the cytosol. Glutamyl-tRNA reductase (EC 1.2.1.70), encoded by WP_055642834.1.
- L-Glutamate 1-semialdehyde <-> 5-Amino-4-oxopentanoate in the cytosol. Glutamate-1-semialdehyde aminotransferase (EC 5.4.3.8), encoded by WP_055639693.1 or WP_055646215.1.
- 2 5-Amino-4-oxopentanoate -> H+ + 2 H2O + Porphobilinogen in the cytosol. Porphobilinogen synthase (EC 4.2.1.24), encoded by WP_079037548.1.
- H2O + 4 Porphobilinogen -> Hydroxymethylbilane + 4 Ammonium in the cytosol. Hydroxymethylbilane synthase (EC 4.3.1.8), encoded by WP_055642835.1.
- Hydroxymethylbilane -> H2O + Uroporphyrinogen III in the cytosol. Uroporphyrinogen-III synthase (EC 4.2.1.75), encoded by WP_055642836.1.
- 2 S-Adenosyl-L-methionine + Uroporphyrinogen III -> 2 S-Adenosyl-L-homocysteine + Dihydrosirohydrochlorin + H+ in the cytosol. Uroporphyrinogen methyltransferase (EC 2.1.1.107), encoded by WP_055644518.1.
- Dihydrosirohydrochlorin + Nicotinamide adenine dinucleotide -> H+ + Nicotinamide adenine dinucleotide - reduced + Sirohydrochlorin in the cytosol. Sirohydrochlorin dehydrogenase (NAD) (EC 1.3.1.76), encoded by WP_055644518.1.
- Fe2+ + Sirohydrochlorin -> 3 H+ + Siroheme in the cytosol. Sirohydrochlorin ferrochelatase (EC 4.99.1.4), encoded by WP_055644518.1.
- Dihydrosirohydrochlorin + Nicotinamide adenine dinucleotide -> H+ + Nicotinamide adenine dinucleotide - reduced + Sirohydrochlorin 2 in the cytosol. SHCHD3, encoded by WP_055644518.1.
- 4 H+ + Uroporphyrinogen III -> 4 CO2 + Coproporphyrinogen III in the cytosol. Uroporphyrinogen decarboxylase (uroporphyrinogen III) (EC 4.1.1.37), encoded by WP_055640863.1.
- Coproporphyrinogen III + 2 H+ + O2 -> 2 CO2 + 2 H2O + Protoporphyrinogen IX in the cytosol. Coproporphyrinogen oxidase (O2 required) (EC 1.3.3.3), encoded by WP_055640430.1 or WP_055643514.1.
- 1.5 O2 + Protoporphyrinogen IX -> 3 H2O + Protoporphyrin in the cytosol. Protoporphyrinogen oxidase (aerobic) (EC 1.3.3.4), encoded by WP_055640859.1 or WP_055641321.1.
- Fe2+ + Protoporphyrin -> 2 H+ + Protoheme in the cytosol. Ferrochelatase (EC 4.99.1.1), encoded by WP_055640928.1.
- 2 S-Adenosyl-L-methionine + Coproporphyrinogen III -> 2 CO2 + 2 5'-Deoxyadenosine + 2 L-Methionine + Protoporphyrinogen IX in the cytosol. Oxygen Independent coproporphyrinogen-III oxidase (EC 1.3.99.22), encoded by WP_055640430.1.
- 5'-Deoxyadenosine + H2O -> 5'-deoxyribose + Adenine in the cytosol. 5'-deoxyadenosine nuclosidase, no gene assigned.
- L-Glutamate + 2-Oxo-3-hydroxy-4-phosphobutanoate <-> 2-Oxoglutarate + O-Phospho-4-hydroxy-L-threonine in the cytosol. O-Phospho-4-hydroxy-L-threonine:2-oxoglutarate aminotransferase (EC 2.6.1.52), encoded by WP_055642027.1.
- H2O + O-Phospho-4-hydroxy-L-threonine -> 4-Hydroxy-L-threonine + Phosphate in the cytosol. 4-Hydroxy-L-threonine synthase (EC 4.2.3.1), encoded by WP_055641326.1 or WP_055645179.1.
- 4-Hydroxy-L-threonine + ATP -> ADP + H+ + O-Phospho-4-hydroxy-L-threonine in the cytosol. 4-Hydroxy-L-threonine kinase (EC 2.7.1), no gene assigned.
- 2-Demethylmenaquinone 8 + S-Adenosyl-L-methionine -> S-Adenosyl-L-homocysteine + H+ + Menaquinone 8 in the cytosol. S-adenosylmethione:2-demethylmenaquinone methyltransferase, encoded by WP_055644932.1.
- 5-amino-1-(5-phospho-D-ribosyl)imidazole + H2O -> 4-Amino-2-methyl-5-phosphomethylpyrimidine + 2 Formate + 4 H+ in the cytosol. 4-amino-2-methyl-5-phosphomethylpyrimidine synthetase, encoded by WP_055642420.1.
- 4-Amino-2-methyl-5-phosphomethylpyrimidine + ATP -> 2-Methyl-4-amino-5-hydroxymethylpyrimidine diphosphate + ADP in the cytosol. Phosphomethylpyrimidine kinase (EC 2.7.4.7), encoded by WP_055641143.1.
- 2-Methyl-4-amino-5-hydroxymethylpyrimidine diphosphate + H2O -> 4-Amino-2-methyl-5-phosphomethylpyrimidine + H+ + Phosphate in the cytosol. 2-Methyl-4-amino-5-hydroxymethylpyrimidine diphosphatase, encoded by WP_055642396.1.
- 5-amino-1-(5-phospho-D-ribosyl)imidazole + H2O + Nicotinamide adenine dinucleotide -> 4-Amino-2-methyl-5-phosphomethylpyrimidine + 2 Formate + 3 H+ + Nicotinamide adenine dinucleotide - reduced in the cytosol. 4-amino-2-methyl-5-phosphomethylpyrimidine synthetase, encoded by WP_055642420.1.
- L-Aspartate + H+ -> Beta-Alanine + CO2 in the cytosol. Aspartate 1-decarboxylase (EC 4.1.1.15), encoded by WP_055640029.1 or WP_055643339.1.
- Beta-Alanine + ATP + (R)-Pantoate -> AMP + H+ + (R)-Pantothenate + Diphosphate in the cytosol. Pantothenate synthase (EC 6.3.2.1), encoded by WP_079037544.1.
- ATP + (R)-Pantothenate -> D-4'-Phosphopantothenate + ADP + H+ in the cytosol. Pantothenate kinase (EC 2.7.1.33), encoded by WP_055642791.1.
- D-4'-Phosphopantothenate + CTP + L-Cysteine -> N-((R)-4-Phosphopantothenoyl)-L-cysteine + CMP + H+ + Diphosphate in the cytosol. Phosphopantothenate-cysteine ligase (EC 6.3.2.5), encoded by WP_055646443.1.
- N-((R)-4-Phosphopantothenoyl)-L-cysteine + H+ -> CO2 + Pantetheine 4'-phosphate in the cytosol. Phosphopantothenoylcysteine decarboxylase (EC 4.1.1.36), encoded by WP_055646443.1.
- ATP + H+ + Pantetheine 4'-phosphate -> Dephospho-CoA + Diphosphate in the cytosol. Pantetheine-phosphate adenylyltransferase (EC 2.7.7.3), encoded by WP_055641140.1.
- ATP + Dephospho-CoA -> ADP + Coenzyme A + H+ in the cytosol. Dephospho-CoA kinase (EC 2.7.1.24), encoded by WP_055644139.1.
- L-Aspartate + Fumarate -> H+ + Iminoaspartate + Succinate in the cytosol. L-aspartate oxidase (EC 1.5.99), encoded by WP_055642789.1.
- Dihydroxyacetone phosphate + Iminoaspartate -> 2 H2O + Phosphate + Quinolinate in the cytosol. Quinolinate synthase (EC 2.5.1.72), encoded by WP_055643986.1.
- 2 H+ + 5-Phospho-alpha-D-ribose 1-diphosphate + Quinolinate -> CO2 + Nicotinate D-ribonucleotide + Diphosphate in the cytosol. Nicotinate-nucleotide diphosphorylase (carboxylating) (EC 2.4.2.19), encoded by WP_055642790.1.
- Dethiobiotin + 2 Sulfur <-> Biotin + Hydrogen sulfide in the cytosol. Biotin synthase (EC 2.8.1.6), encoded by WP_055644773.1.
- ATP + Cobinamide + H+ <-> Adenosyl cobinamide + Inorganic triphosphate in the cytosol. Cobinamide adenyltransferase (EC 2.5.1.17), encoded by WP_055644238.1.
- ATP + Cob(I)alamin + H+ <-> Adenosylcobalamin + Inorganic triphosphate in the cytosol. Cob(I)alamin adenosyltransferase (EC 2.5.1.17), encoded by WP_055644238.1.
- ATP + Cobinamide + H2O -> Adenosyl cobinamide + Phosphate + Diphosphate in the cytosol. Cobinamide adenyltransferase, no gene assigned.
- ATP + Cob(I)alamin + H2O -> Adenosylcobalamin + Phosphate + Diphosphate in the cytosol. Cob(I)alamin adenosyltransferase (EC 2.5.1.17), no gene assigned.
- GTP + H2O -> Cyclic pyranopterin monophosphate + Diphosphate in the cytosol. Cyclic pyranopterin monophosphate synthase (EC 4.1.99.18), encoded by WP_055642986.1 and WP_055644269.1.
- Cyclic pyranopterin monophosphate + Cu2+ + 2 MoaD Protein with thiocarboxylate -> 5 H+ + 2 MoaD Protein with carboxylate + Molybdopterin in the cytosol. Molybdopterin synthase, no gene assigned.
- ATP + H+ + MoaD Protein with carboxylate -> MoaD Protein with bound AMP + Diphosphate in the cytosol. Molybdopterin synthase sulfurylase, no gene assigned.
- IscS with bound sulfur + MoaD Protein with bound AMP + Nicotinamide adenine dinucleotide - reduced -> AMP + IscS sulfur acceptor protein + MoaD Protein with thiocarboxylate + Nicotinamide adenine dinucleotide in the cytosol. MoaD sulfuration (nadh, assumed), no gene assigned.
- L-Cysteine + IscS sulfur acceptor protein -> L-Alanine + IscS with bound sulfur in the cytosol. ISC Cysteine desulfuration, encoded by WP_055641214.1.
- ATP + H+ + Molybdopterin -> Adenylated molybdopterin + Diphosphate in the cytosol. Molybdopterin adenylyltransferase (EC 2.7.7.75), encoded by WP_079037563.1.
- Molybdenum cofactor + Adenylated molybdopterin -> AMP + Bis-molybdenum cofactor + Cu2+ in the cytosol. Bis-molybdenum cofactor synthase, encoded by WP_055642501.1 or WP_055646238.1 or WP_079037977.1.
- Bis-molybdenum cofactor + GTP + H+ -> Bis-molybdopterin mono-guanine dinucleotide + Diphosphate in the cytosol. Bis-molybdopterin guanine dinucleotide synthase (single GDP), encoded by WP_055642500.1.
- Bis-molybdopterin mono-guanine dinucleotide + GTP + H+ -> Bis-molybdopterin guanine dinucleotide + Diphosphate in the cytosol. Bis-molybdopterin guanine dinucleotide synthase, encoded by WP_055642500.1.
- 2 H+ + Molybdate + Adenylated molybdopterin -> AMP + Cu2+ + H2O + Molybdenum cofactor in the cytosol. Molybdenum cofactor synthase, encoded by WP_055642501.1 or WP_055646238.1 or WP_079037977.1.
- D-Ribulose 5-phosphate -> 3,4-dihydroxy-2-butanone 4-phosphate + Formate + H+ in the cytosol. 3,4-Dihydroxy-2-butanone-4-phosphate synthase (EC 4.1.99.12), encoded by WP_055644609.1.
- 4-(1-D-Ribitylamino)-5-aminouracil + 3,4-dihydroxy-2-butanone 4-phosphate -> 6,7-Dimethyl-8-(1-D-ribityl)lumazine + 2 H2O + Phosphate in the cytosol. Riboflavin synthase (EC 2.5.1.78), encoded by WP_024760819.1 and WP_055644607.1.
- 2 6,7-Dimethyl-8-(1-D-ribityl)lumazine -> 4-(1-D-Ribitylamino)-5-aminouracil + Riboflavin in the cytosol. Riboflavin synthase (EC 2.5.1.9), encoded by WP_024760819.1 and WP_055644607.1.
- ATP + Riboflavin -> ADP + FMN + H+ in the cytosol. Riboflavin kinase (EC 2.7.1.26), encoded by WP_055644440.1 or WP_079037389.1.
- ATP + FMN + H+ -> Flavin adenine dinucleotide oxidized + Diphosphate in the cytosol. FMN adenylyltransferase (EC 2.7.7.2), encoded by WP_079037389.1.
- FMN + H+ + Nicotinamide adenine dinucleotide - reduced -> Reduced FMN + Nicotinamide adenine dinucleotide in the cytosol. FMN reductase (EC 1.5.1.42), encoded by WP_055640685.1 or WP_055643585.1 or WP_079037231.1.
- FMN + H+ + Nicotinamide adenine dinucleotide phosphate - reduced -> Reduced FMN + Nicotinamide adenine dinucleotide phosphate in the cytosol. FMN reductase (EC 1.5.1.39), encoded by WP_055640685.1 or WP_055642561.1 or WP_055643585.1.
- D-Erythrose 4-phosphate + H2O + Nicotinamide adenine dinucleotide <-> 4-Phospho-D-erythronate + 2 H+ + Nicotinamide adenine dinucleotide - reduced in the cytosol. Erythrose 4-phosphate dehydrogenase (EC 1.2.1.72), no gene assigned.
- 4-Phospho-D-erythronate + Nicotinamide adenine dinucleotide <-> H+ + Nicotinamide adenine dinucleotide - reduced + 2-Oxo-3-hydroxy-4-phosphobutanoate in the cytosol. Erythronate 4-phosphate (4per) dehydrogenase (EC 1.1.1.290), no gene assigned.
- Flavin adenine dinucleotide oxidized + H+ + Nicotinamide adenine dinucleotide - reduced -> Flavin adenine dinucleotide reduced + Nicotinamide adenine dinucleotide in the cytosol. FAD reductase (EC 1.5.1.45), encoded by WP_055639911.1.
- ATP + GDP -> AMP + H+ + Guanosine 3',5'-bis(diphosphate) in the cytosol. GDP diphosphokinase (EC 2.7.6.5), encoded by WP_055640322.1 or WP_055640981.1.
- H2O + Guanosine 3',5'-bis(diphosphate) -> GDP + Diphosphate in the cytosol. Guanosine-3',5'-bis(diphosphate) 3'-diphosphatase (EC 3.1.7.2), encoded by WP_055640322.1 or WP_055640981.1 or WP_055643080.1.
- GTP + H2O -> 2-Amino-4-hydroxy-6-(erythro-1,2,3-trihydroxypropyl)dihydropteridine triphosphate + Formate + H+ in the cytosol. GTP cyclohydrolase I (EC 3.5.4.16), encoded by WP_055642772.1.
- 2-Amino-4-hydroxy-6-(erythro-1,2,3-trihydroxypropyl)dihydropteridine triphosphate + H2O -> Dihydroneopterin monophosphate + H+ + Diphosphate in the cytosol. Dihydroneopterin triphosphate pyrophosphatase (EC 3.6.1.67), encoded by WP_055639822.1 or WP_055640324.1 or WP_055643639.1 or WP_079037325.1 or WP_079037424.1.
- Dihydroneopterin monophosphate + H2O -> Dihydroneopterin + Phosphate in the cytosol. Dihydroneopterin monophosphate dephosphorylase (EC 3.6.1.-), encoded by WP_055639822.1 or WP_055640324.1 or WP_055642691.1 or WP_055643639.1.
- Dihydroneopterin <-> 6-hydroxymethyl dihydropterin + Glycolaldehyde in the cytosol. Dihydroneopterin aldolase reversible (EC 4.1.2.25), encoded by WP_017240053.1.
- 6-hydroxymethyl dihydropterin + ATP -> 6-hydroxymethyl-dihydropterin pyrophosphate + AMP + H+ in the cytosol. 6-hydroxymethyl-dihydropterin pyrophosphokinase (EC 2.7.6.3), encoded by WP_055642774.1.
- GTP + 3 H2O -> 2,5-Diamino-6-(ribosylamino)-4-(3H)-pyrimidinone 5'-phosphate + Formate + 2 H+ + Diphosphate in the cytosol. GTP cyclohydrolase II (25drapp) (EC 3.5.4.25), encoded by WP_055644609.1.
- 2,5-Diamino-6-(ribosylamino)-4-(3H)-pyrimidinone 5'-phosphate + H+ + H2O -> 5-Amino-6-(5'-phosphoribosylamino)uracil + Ammonium in the cytosol. Diaminohydroxyphosphoribosylaminopryrimidine deaminase (25drapp) (EC 3.5.4.26), encoded by WP_055644606.1.
- 5-Amino-6-(5'-phosphoribosylamino)uracil + H+ + Nicotinamide adenine dinucleotide phosphate - reduced -> 5-Amino-6-(5'-phosphoribitylamino)uracil + Nicotinamide adenine dinucleotide phosphate in the cytosol. 5-amino-6-(5-phosphoribosylamino)uracil reductase (EC 1.1.1.193), encoded by WP_055640843.1 or WP_055644606.1.
- 5-Amino-6-(5'-phosphoribitylamino)uracil + H2O -> 4-(1-D-Ribitylamino)-5-aminouracil + Phosphate in the cytosol. Pyrimidine phosphatase (EC 3.1.3.-), no gene assigned.
- ATP + GTP -> AMP + Guanosine 3'-diphosphate 5'-triphosphate + H+ in the cytosol. GTP diphosphokinase (EC 2.7.6.5), encoded by WP_055640322.1 or WP_055640981.1 or WP_055644552.1.
- Guanosine 3'-diphosphate 5'-triphosphate + H2O -> GTP + Diphosphate in the cytosol. Guanosine 3'-diphosphate 5'-triphosphate 3'-diphosphatase (EC 3.1.7.2), encoded by WP_055640322.1 or WP_055640981.1 or WP_055643080.1.
- 4-Amino-5-hydroxymethyl-2-methylpyrimidine + ATP -> 4-Amino-2-methyl-5-phosphomethylpyrimidine + ADP + H+ in the cytosol. Hydroxymethylpyrimidine kinase (ATP) (EC 2.7.1.49), encoded by WP_055641143.1.
- Chorismate <-> Isochorismate in the cytosol. Isochorismate synthase (EC 5.4.4.2), no gene assigned.
- H2O + Isochorismate -> 2,3-Dihydro-2,3-dihydroxybenzoate + Pyruvate in the cytosol. Isochorismatase (EC 3.3.2.1), encoded by WP_055640355.1.
- 2,3-Dihydro-2,3-dihydroxybenzoate + Nicotinamide adenine dinucleotide <-> 2,3-Dihydroxybenzoate + H+ + Nicotinamide adenine dinucleotide - reduced in the cytosol. 2,3-dihydro-2,3-dihydroxybenzoate dehydrogenase (EC 1.3.1.28), encoded by WP_055641209.1 or WP_055642405.1.
- 2,3-Dihydroxybenzoate + ATP -> (2,3-Dihydroxybenzoyl)adenylate + Diphosphate in the cytosol. 2,3-dihydroxybenzoate adenylate synthase (EC 2.7.7.58), no gene assigned.
- 3 (2,3-Dihydroxybenzoyl)adenylate + 3 L-seryl-AMP -> 6 AMP + Enterochelin + 9 H+ in the cytosol. Enterochelin synthase, encoded by WP_055639889.1 or WP_055643316.1.
- 3-Methyl-2-oxobutanoate + H2O + 5,10-Methylenetetrahydrofolate -> 2-Dehydropantoate + 5,6,7,8-Tetrahydrofolate in the cytosol. 3-methyl-2-oxobutanoate hydroxymethyltransferase (EC 2.1.2.11), encoded by WP_055643917.1.
- 2-Dehydropantoate + H+ + Nicotinamide adenine dinucleotide phosphate - reduced -> Nicotinamide adenine dinucleotide phosphate + (R)-Pantoate in the cytosol. 2-dehydropantoate 2-reductase (EC 1.1.1.169), encoded by WP_055640248.1 or WP_055641191.1 or WP_055645559.1.
- H2O + Nicotinamide adenine dinucleotide -> AMP + 2 H+ + NMN in the cytosol. NAD diphosphatase (EC 3.6.1.9), encoded by WP_055641207.1 or WP_055641440.1.
- ATP + H+ + NMN -> Nicotinamide adenine dinucleotide + Diphosphate in the cytosol. Nicotinamide-nucleotide adenylyltransferase (EC 2.7.7.18), encoded by WP_055644318.1.
- ATP + Nicotinamide adenine dinucleotide -> ADP + H+ + Nicotinamide adenine dinucleotide phosphate in the cytosol. NAD kinase (EC 2.7.1.23), encoded by WP_055644304.1.
- H2O + Nicotinamide adenine dinucleotide -> ADPribose + H+ + Nicotinamide in the cytosol. NAD nucleosidase (EC 3.5.1.-), no gene assigned.
- H2O + Nicotinamide -> Nicotinate + Ammonium in the cytosol. Nicotinamidase (EC 3.5.1.19), encoded by WP_055640355.1 or WP_055642820.1 or WP_055643242.1.
- ATP + Deamino-NAD+ + Ammonium -> AMP + H+ + Nicotinamide adenine dinucleotide + Diphosphate in the cytosol. NAD synthase (nh3) (EC 6.3.1.5), encoded by WP_055639869.1 or WP_079037641.1.
- ATP + N Ribosylnicotinamide C11H15N2O5 -> ADP + H+ + NMN in the cytosol. Ribosylnicotinamide kinase (EC 2.7.1.22), encoded by WP_079037841.1.
- ATP + H+ + L-Serine <-> Diphosphate + L-seryl-AMP in the cytosol. (L-seryl)adenylate synthase, encoded by WP_055646107.1.